ecModel_batch (SysBioChalmers/EnzymeConstrained_humanModels): Glycosphingolipid biosynthesis-ganglio series
Organism: Homo sapiens
57 reactions and 20 genes.

- LacCer pool [cytosol] + UDP-N-acetyl-D-galactosamine [cytosol] + 3.0418e-08 prot_Q00973 [extracellular] -> GA2 [cytosol] + H+ [cytosol] + UDP [cytosol]. (No1), encoded by B4GALNT1.
- GA2 [cytosol] + UDP-galactose [cytosol] + 5.4616e-08 prot_O96024 [extracellular] -> GA1 [cytosol] + H+ [cytosol] + UDP [cytosol]. (No1), encoded by B3GALT4.
- CMP-N-acetylneuraminate + GA1 -> pmet_HMR_0817 in the cytosol. (arm), encoded by ST3GAL1 or ST3GAL4 or ST3GAL2.
- 8.6806e-06 prot_Q11201 [extracellular] + pmet_HMR_0817 [cytosol] -> CMP [cytosol] + GM1b [cytosol] + H+ [cytosol]. (No1), encoded by ST3GAL1.
- CMP-N-acetylneuraminate + GM1b -> pmet_HMR_0823 in the cytosol. (arm), encoded by ST6GALNAC5 or ST6GALNAC4 or ST6GALNAC6.
- 0.00047081 prot_Q9BVH7 [extracellular] + pmet_HMR_0823 [cytosol] -> CMP [cytosol] + GD1a [cytosol] + H+ [cytosol]. (No1), encoded by ST6GALNAC5.
- GD1a + H2O -> pmet_HMR_0838 in the cytosol. (arm), encoded by NEU3 or NEU1.
- 1.2077e-05 prot_Q9UQ49 [extracellular] + pmet_HMR_0838 [cytosol] -> GM1 [cytosol] + N-acetylneuraminate [cytosol]. (No1), encoded by NEU3.
- GM1 [cytosol] + H2O [cytosol] + 1.6276e-06 prot_P09848 [extracellular] + 1.6276e-06 prot_P16278 [extracellular] + 1.6276e-06 prot_Q6UWU2 [extracellular] + 1.6276e-06 prot_Q6ZT21 [extracellular] -> galactose [cytosol] + GM2 [cytosol]. (No1), encoded by LCT and GLB1L and GLB1 and TMPPE.
- GM2 + H2O -> pmet_HMR_0828 in the cytosol. (arm), encoded by HEXB or HEXD or HEXA.
- 2.0032e-07 prot_P07686 [extracellular] + pmet_HMR_0828 [cytosol] -> GM3 [cytosol] + N-acetylgalactosamine [cytosol]. (No1), encoded by HEXB.
- GM3 + H2O -> pmet_HMR_0825 in the cytosol. (arm), encoded by NEU3 or NEU1.
- 1.2077e-05 prot_Q9UQ49 [extracellular] + pmet_HMR_0825 [cytosol] -> LacCer pool [cytosol] + N-acetylneuraminate [cytosol]. (No1), encoded by NEU3.
- CMP-N-acetylneuraminate [cytosol] + LacCer pool [cytosol] + 0.45929 prot_Q9UNP4 [extracellular] -> CMP [cytosol] + GM3 [cytosol] + H+ [cytosol]. (No1), encoded by ST3GAL5.
- GM3 [cytosol] + UDP-N-acetyl-D-galactosamine [cytosol] + 3.0418e-08 prot_Q00973 [extracellular] -> GM2 [cytosol] + UDP [cytosol]. (No1), encoded by B4GALNT1.
- GM2 + H2O -> pmet_HMR_0850 in the cytosol. (arm), encoded by NEU3 or NEU1.
- 1.2077e-05 prot_Q9UQ49 [extracellular] + pmet_HMR_0850 [cytosol] -> GA2 [cytosol] + N-acetylneuraminate [cytosol]. (No1), encoded by NEU3.
- GA2 + H2O -> pmet_HMR_0821 in the cytosol. (arm), encoded by HEXB or HEXD or HEXA.
- 2.0032e-07 prot_P07686 [extracellular] + pmet_HMR_0821 [cytosol] -> LacCer pool [cytosol] + N-acetylgalactosamine [cytosol]. (No1), encoded by HEXB.
- 2.0032e-07 prot_Q8WVB3 [extracellular] + pmet_HMR_0821 [cytosol] -> LacCer pool [cytosol] + N-acetylgalactosamine [cytosol]. (No2), encoded by HEXD.
- 2.0032e-07 prot_P06865 [extracellular] + pmet_HMR_0821 [cytosol] -> LacCer pool [cytosol] + N-acetylgalactosamine [cytosol]. (No3), encoded by HEXA.
- CMP-N-acetylneuraminate [cytosol] + GA2 [cytosol] + 0.45929 prot_Q9UNP4 [extracellular] -> CMP [cytosol] + GM2 [cytosol]. (No1), encoded by ST3GAL5.
- CMP-N-acetylneuraminate [cytosol] + GM2 [cytosol] + 0.016033 prot_Q92185 [extracellular] -> CMP [cytosol] + GD2 [cytosol]. (No1), encoded by ST8SIA1.
- 1.2077e-05 prot_Q99519 [extracellular] + pmet_HMR_0850 [cytosol] -> GA2 [cytosol] + N-acetylneuraminate [cytosol]. (No2), encoded by NEU1.
- CMP-N-acetylneuraminate [cytosol] + GM3 [cytosol] + 0.016033 prot_Q92185 [extracellular] -> CMP [cytosol] + GD3 [cytosol] + H+ [cytosol]. (No1), encoded by ST8SIA1.
- GD3 [cytosol] + UDP-N-acetyl-D-galactosamine [cytosol] + 3.0418e-08 prot_Q00973 [extracellular] -> GD2 [cytosol] + H+ [cytosol] + UDP [cytosol]. (No1), encoded by B4GALNT1.
- CMP-N-acetylneuraminate [cytosol] + GD3 [cytosol] + 0.016033 prot_Q92185 [extracellular] -> CMP [cytosol] + GT3 [cytosol] + H+ [cytosol]. (No1), encoded by ST8SIA1.
- GT3 [cytosol] + UDP-N-acetyl-D-galactosamine [cytosol] + 3.0418e-08 prot_Q00973 [extracellular] -> GT2 [cytosol] + H+ [cytosol] + UDP [cytosol]. (No1), encoded by B4GALNT1.
- 1.2077e-05 prot_Q99519 [extracellular] + pmet_HMR_0825 [cytosol] -> LacCer pool [cytosol] + N-acetylneuraminate [cytosol]. (No2), encoded by NEU1.
- 2.0032e-07 prot_Q8WVB3 [extracellular] + pmet_HMR_0828 [cytosol] -> GM3 [cytosol] + N-acetylgalactosamine [cytosol]. (No2), encoded by HEXD.
- 2.0032e-07 prot_P06865 [extracellular] + pmet_HMR_0828 [cytosol] -> GM3 [cytosol] + N-acetylgalactosamine [cytosol]. (No3), encoded by HEXA.
- CMP-N-acetylneuraminate + GM1 -> pmet_HMR_0837 in the cytosol. (arm), encoded by ST3GAL1 or ST3GAL4 or ST3GAL2.
- 8.6806e-06 prot_Q11201 [extracellular] + pmet_HMR_0837 [cytosol] -> CMP [cytosol] + GD1a [cytosol]. (No1), encoded by ST3GAL1.
- CMP-N-acetylneuraminate [cytosol] + GD1a [cytosol] + 0.00047081 prot_O15466 [extracellular] -> CMP [cytosol] + GT1a [cytosol] + H+ [cytosol]. (No1), encoded by ST8SIA5.
- CMP-N-acetylneuraminate [cytosol] + GT1a [cytosol] + 0.016033 prot_Q92185 [extracellular] -> CMP [cytosol] + GQ1b [cytosol] + H+ [cytosol]. (No1), encoded by ST8SIA1.
- GQ1b + H2O -> pmet_HMR_0847 in the cytosol. (arm), encoded by NEU3 or NEU1.
- 1.2077e-05 prot_Q9UQ49 [extracellular] + pmet_HMR_0847 [cytosol] -> GT1b [cytosol] + N-acetylneuraminate [cytosol]. (No1), encoded by NEU3.
- GT1b + H2O -> pmet_HMR_0845 in the cytosol. (arm), encoded by NEU3 or NEU1.
- 1.2077e-05 prot_Q9UQ49 [extracellular] + pmet_HMR_0845 [cytosol] -> GD1b [cytosol] + N-acetylneuraminate [cytosol]. (No1), encoded by NEU3.
- CMP-N-acetylneuraminate + GD1b -> pmet_HMR_0844 in the cytosol. (arm), encoded by ST3GAL1 or ST3GAL4 or ST3GAL2.
- 8.6806e-06 prot_Q11201 [extracellular] + pmet_HMR_0844 [cytosol] -> CMP [cytosol] + GT1b [cytosol] + H+ [cytosol]. (No1), encoded by ST3GAL1.
- CMP-N-acetylneuraminate [cytosol] + GT1b [cytosol] + 0.00047081 prot_Q969X2 [extracellular] -> CMP [cytosol] + GQ1balpha [cytosol] + H+ [cytosol]. (No1), encoded by ST6GALNAC6.
- 0.00047081 prot_Q11206 [extracellular] + pmet_HMR_0844 [cytosol] -> CMP [cytosol] + GT1b [cytosol] + H+ [cytosol]. (No2), encoded by ST3GAL4.
- 8.6806e-06 prot_Q16842 [extracellular] + pmet_HMR_0844 [cytosol] -> CMP [cytosol] + GT1b [cytosol] + H+ [cytosol]. (No3), encoded by ST3GAL2.
- 1.2077e-05 prot_Q99519 [extracellular] + pmet_HMR_0845 [cytosol] -> GD1b [cytosol] + N-acetylneuraminate [cytosol]. (No2), encoded by NEU1.
- 1.2077e-05 prot_Q99519 [extracellular] + pmet_HMR_0847 [cytosol] -> GT1b [cytosol] + N-acetylneuraminate [cytosol]. (No2), encoded by NEU1.
- CMP-N-acetylneuraminate [cytosol] + GD1a [cytosol] + 0.016033 prot_Q92185 [extracellular] -> CMP [cytosol] + GT1b [cytosol] + H+ [cytosol]. (No1), encoded by ST8SIA1.
- 0.00047081 prot_Q11206 [extracellular] + pmet_HMR_0837 [cytosol] -> CMP [cytosol] + GD1a [cytosol]. (No2), encoded by ST3GAL4.
- 8.6806e-06 prot_Q16842 [extracellular] + pmet_HMR_0837 [cytosol] -> CMP [cytosol] + GD1a [cytosol]. (No3), encoded by ST3GAL2.
- CMP-N-acetylneuraminate [cytosol] + GM1 [cytosol] + 0.016033 prot_Q92185 [extracellular] -> CMP [cytosol] + GD1b [cytosol]. (No1), encoded by ST8SIA1.
- 1.2077e-05 prot_Q99519 [extracellular] + pmet_HMR_0838 [cytosol] -> GM1 [cytosol] + N-acetylneuraminate [cytosol]. (No2), encoded by NEU1.
- 0.00047081 prot_Q9H4F1 [extracellular] + pmet_HMR_0823 [cytosol] -> CMP [cytosol] + GD1a [cytosol] + H+ [cytosol]. (No2), encoded by ST6GALNAC4.
- 0.00047081 prot_Q969X2 [extracellular] + pmet_HMR_0823 [cytosol] -> CMP [cytosol] + GD1a [cytosol] + H+ [cytosol]. (No3), encoded by ST6GALNAC6.
- 0.00047081 prot_Q11206 [extracellular] + pmet_HMR_0817 [cytosol] -> CMP [cytosol] + GM1b [cytosol] + H+ [cytosol]. (No2), encoded by ST3GAL4.
- 8.6806e-06 prot_Q16842 [extracellular] + pmet_HMR_0817 [cytosol] -> CMP [cytosol] + GM1b [cytosol] + H+ [cytosol]. (No3), encoded by ST3GAL2.
- GA1 [cytosol] + H2O [cytosol] + 1.6276e-06 prot_P09848 [extracellular] + 1.6276e-06 prot_P16278 [extracellular] + 1.6276e-06 prot_Q6UWU2 [extracellular] + 1.6276e-06 prot_Q6ZT21 [extracellular] -> GA2 [cytosol] + galactose [cytosol]. (No1), encoded by LCT and GLB1L and GLB1 and TMPPE.
- CMP-N-acetylneuraminate [cytosol] + GA1 [cytosol] + 0.45929 prot_Q9UNP4 [extracellular] -> CMP [cytosol] + GM1 [cytosol]. (No1), encoded by ST3GAL5.